One subsystem of SRR9206206.asm1 (Gibbons-Lab/2021_microbiome_course_data), a genome-scale metabolic model of an organism or community that the file does not name: 6 reactions and 4 genes.
The model file names no subsystems; reactions are grouped by the subsystem or pathway that their identifiers have in BiGG, VMH, KEGG or MetaCyc, so a group may be only a fragment of its pathway.

reaction | equation | compartment | EC | gene rule | PMID
DACL | 4-aminobenzoate-glutamate + H2O + H+ ⇌ 4-Aminobenzoate + D-Glutamate | cytosol | - | - | -
Dihydropteroate synthase | 2 Amino 4 hydroxy 6 hydroxymethyl 7 8 dihydropteridine + 4-Aminobenzoate → Dihydropteroate + H2O | cytosol | - | k141_417_12 | -
Dihydrofolate:NAD+ oxidoreductase | Folate + H+ + NADH → 7,8-Dihydrofolate + NAD+ | cytosol | 1.5.1.3 | k141_615_97 | -
Dihydroneopterin aldolase | Dihydroneopterin → 2 Amino 4 hydroxy 6 hydroxymethyl 7 8 dihydropteridine + Glycolaldehyde | cytosol | - | k141_1285_31 or k141_1794_12 | -
5,6,7,8-Tetrahydrofolate:NAD+ oxidoreductase | Folate + 2 H+ + 2 NADH → 2 NAD+ + 5,6,7,8-Tetrahydrofolate | cytosol | 1.5.1.3 | k141_615_97 | -
5,6,7,8-Tetrahydrofolate:NADP+ oxidoreductase | Folate + 2 H+ + 2 NADPH → 2 NADP+ + 5,6,7,8-Tetrahydrofolate | cytosol | 1.5.1.3 | k141_615_97 | -

Subsystem: Folate biosynthesis